Tropane, piperidine and pyridine alkaloid biosynthesis in Rivularia sp. PCC 7116
Subsystem of Path2Models BMID000000142646, a genome-scale metabolic model of Rivularia sp. PCC 7116. It holds 2 reactions and 3 genes.
The model assigns no subsystems; reactions are grouped by the KEGG pathway of their KEGG reaction, so a group may be only a fragment of its pathway. Arrows are two-way because the pipeline did not curate directions.

1. L-Phenylalanine:2-oxoglutarate aminotransferase, EC 2.6.1.1, 2.6.1.24, 2.6.1.42, 2.6.1.5, 2.6.1.57, 2.6.1.58, 2.6.1.60, 2.6.1.7, 2.6.1.9
   2-oxoglutarate + L-phenylalanine <-> keto-phenylpyruvate + L-glutamate  (intracellular)
   Genes: Riv7116_0571 or Riv7116_0709 or Riv7116_4393

2. L-phenylalanine:pyruvate aminotransferase, EC 2.6.1.58
   pyruvate + L-phenylalanine <-> keto-phenylpyruvate + L-alanine zwitterion  (intracellular)
   Genes: Riv7116_0571 or Riv7116_0709 or Riv7116_4393

Genes: Riv7116_0571, Riv7116_0709, Riv7116_4393